Vitamin B6 metabolism in Streptococcus pyogenes str. Manfredo
Subsystem of 160491.19 (emmamglass/PATHGENN), a genome-scale metabolic model of Streptococcus pyogenes str. Manfredo. It holds 5 reactions and 3 genes.
The model file names no subsystems; reactions are grouped by the subsystem or pathway that their identifiers have in BiGG, VMH, KEGG or MetaCyc, so a group may be only a fragment of its pathway.
Identifiers like spf:SpyM50875 are KEGG genes, often of other species, which seem to stand in for this genome's matching genes.

reaction | equation | compartment | EC | gene rule | PMID
Rxnbwi-11.D | Pyridoxal + ATP <-> Pyridoxal phosphate + ADP + H+ | cytosol | 2.7.1.35 | spf:SpyM50875 or spf:SpyM50238 | -
2.7.1.35 (Plastidal) | Pyridoxol + ATP <-> Pyridoxine phosphate + ADP + H+ | cytosol | 2.7.1.-, 2.7.1.35 | spf:SpyM50875 or spf:SpyM50238 | -
2.7.1.35 (Plastidal) | PM + ATP <-> Pyridoxamine phosphate + ADP + H+ | cytosol | 2.7.1.35 | spf:SpyM50875 or spf:SpyM50238 | -
NAD-dependent threonine 4-phosphate dehydrogenase | 4-(Phosphonooxy)-threonine + NAD <-> 2-Amino-3-oxo-4-phosphonooxybutyrate + NADH + H+ | cytosol | 1.1.1.262 | rhj:HZY79_12550 | -
rxn05116 | H+ + 2-Amino-3-oxo-4-phosphonooxybutyrate -> 3-Amino-2-oxopropyl phosphate + CO2 | cytosol | - | rhj:HZY79_12550 | -

Genes: spf:SpyM50875, spf:SpyM50238, rhj:HZY79_12550